Cardiolipin Biosynthesis CL(i-15:0/i-16:0/i-16:0/a-25:0) (SMP0570761, PW604454)

Organism: Bos taurus
Category: Metabolite Pathway / Metabolic
Propagated by homology from SMP0448969

Reactions among these elements:
1. Dihydroxyacetone phosphate + NADH => Glycerol 3-phosphate + NAD; catalysed by Glycerol-3-phosphate dehydrogenase [NAD(+)], cytoplasmic (GPD1)
2. Isopentadecanoyl-CoA + Glycerol 3-phosphate => Coenzyme A + LysoPA(i-15:0/0:0); catalysed by Glycerol-3-phosphate acyltransferase

Proteins:
Glycerol-3-phosphate dehydrogenase [NAD(+)], cytoplasmic (GPD1, Q5EA88); Glycerol-3-phosphate dehydrogenase [NAD(+)], cytoplasmic (GPD1, Q2HJE6); Phosphatidate cytidylyltransferase 2 (CDS2, A0JNC1); CDP-diacylglycerol--glycerol-3-phosphate 3-phosphatidyltransferase, mitochondrial (PGS1, Q2KJ28); Glycerol-3-phosphate acyltransferase; 1-Acyl-sn-glycerol-3-phosphate acyltransferase epsilon; Phosphatidylglycerophosphatase and protein-tyrosine phosphatase 1; Cardiolipin synthase

Genes in the diagram:
GPAM, AGPAT4, PTPMT1, CRLS1

Metabolites:
CDP-DG(i-15:0/i-16:0); CDP-DG(i-16:0/a-25:0); Coenzyme A; Cytidine monophosphate; Cytidine triphosphate; Dihydroxyacetone phosphate; Glycerol 3-phosphate; Hydrogen Ion; Isohexadecanoyl-CoA; Isopentadecanoyl-CoA; LysoPA(i-15:0/0:0); NAD; NADH; PG(16:0/16:0); Phosphate; Pyrophosphate; Water

Description:
Cardiolipin (CL) is an important component of the inner mitochondrial membrane where it constitutes about 20% of the total lipid composition. It is essential for the optimal function of numerous enzymes that are involved in mitochondrial energy metabolism (Wikipedia). Cardiolipin biosynthesis occurs mainly in the mitochondria, but there also exists an alternative synthesis route for CDP-diacylglycerol that takes place in the endoplasmic reticulum. This second route may supplement this pathway. All membrane-localized enzymes are coloured dark green in the image. First, dihydroxyacetone phosphate (or glycerone phosphate) from glycolysis is used by the cytosolic enzyme glycerol-3-phosphate dehydrogenase [NAD(+)] to synthesize sn-glycerol 3-phosphate. Second, the mitochondrial outer membrane enzyme glycerol-3-phosphate acyltransferase esterifies an acyl-group to the sn-1 position of sn-glycerol 3-phosphate to form 1-acyl-sn-glycerol 3-phosphate (lysophosphatidic acid or LPA). Third, the enzyme 1-acyl-sn-glycerol-3-phosphate acyltransferase converts LPA into phosphatidic acid (PA or 1,2-diacyl-sn-glycerol 3-phosphate) by esterifying an acyl-group to the sn-2 position of the glycerol backbone. PA is then transferred to the inner mitochondrial membrane to continue cardiolipin synthesis. Fourth, magnesium-dependent phosphatidate cytidylyltransferase catalyzes the conversion of PA into CDP-diacylglycerol. Fifth, CDP-diacylglycerol--glycerol-3-phosphate 3-phosphatidyltransferase synthesizes phosphatidylglycerophosphate (PGP). Sixth, phosphatidylglycerophosphatase and protein-tyrosine phosphatase dephosphorylates PGP to form phosphatidylglycerol (PG). Last, cardiolipin synthase catalyzes the synthesis of cardiolipin by transferring a phosphatidyl group from a second CDP-diacylglycerol to PG. It requires a divalent metal cation cofactor.

References:
PMID 16305752, PMID 16276094, PMID 19393038